Nucleotides and nucleic acids in an organism or community that the file does not name
Subsystem of 459 (emmaatlls/git_repository_emma), a genome-scale metabolic model of an organism or community that the file does not name. It holds 6 reactions and 5 genes.
The model file names no subsystems; reactions are grouped by the subsystem or pathway that their identifiers have in BiGG, VMH, KEGG or MetaCyc, so a group may be only a fragment of its pathway.

1. 3  nucleotidase  3  AMP (3NUCLE1), EC 3.1.3.6
   3 AMP + H2O <-> Adenosine + Phosphate  (cytosol)
   Genes: FOINLA_04343

2. 3  nucleotidase  3  UMP (3NUCLE2), EC 3.1.3.6
   3 UMP + H2O <-> Phosphate + Uridine  (cytosol)
   Genes: FOINLA_04343

3. 3  nucleotidase  3  cMP (3NUCLE3), EC 3.1.3.6
   3 CMP + H2O <-> Cytidine + Phosphate  (cytosol)
   Genes: FOINLA_04343

4. 3  nucleotidase  guanosine 3  phosphate (3NUCLE4), EC 3.1.3.6
   Guanosine 3 phosphate + H2O <-> Guanosine + Phosphate  (cytosol)
   Genes: FOINLA_04343

5. Phosphoribosylformylglycinamidine synthase (PRFGS_1), EC 6.3.5.3
   ATP + N2-Formyl-N1-(5-phospho-D-ribosyl)glycinamide + L-Glutamine + H2O -> ADP + 2-(Formamido)-N1-(5-phospho-D-ribosyl)acetamidine + L-Glutamate + 2 H+ + Phosphate  (cytosol)
   Genes: FOINLA_04486 and FOINLA_04490

6. Uricase (URIC), EC 1.7.3.3
   2 H2O + O2 + Urate -> Allantoin + CO2 + Hydrogen peroxide  (cytosol)
   Genes: FOINLA_05062 and FOINLA_06625

Genes: FOINLA_04343, FOINLA_04486, FOINLA_04490, FOINLA_05062, FOINLA_06625